palmitate biosynthesis II (type II fatty acid synthase) in an organism or community that the file does not name
Subsystem of akk_GCF_018847135.1 (Zhangjyfree/fast-mic-manuscript), a genome-scale metabolic model of an organism or community that the file does not name. It holds 83 reactions and 9 genes.

1. Butanoate:CoA ligase (AMP-forming), EC 6.2.1.2, 6.2.1.3
   ATP + CoA + Butyrate → PPi + H+ + AMP + Butyryl-CoA  (cytosol)

2. Palmitate:CoA ligase (AMP-forming), EC 6.2.1.2, 6.2.1.3
   ATP + CoA + Palmitate → PPi + H+ + AMP + Palmitoyl-CoA  (cytosol)

3. FACOAL140(ISO), EC 6.2.1.2, 6.2.1.3
   ATP + CoA + fa1 → PPi + AMP + fa1coa  (cytosol)

4. FACOAL150(anteiso), EC 6.2.1.2, 6.2.1.3
   ATP + CoA + fa4 → PPi + AMP + fa4coa  (cytosol)

5. FACOAL150(ISO), EC 6.2.1.2, 6.2.1.3
   ATP + CoA + fa3 → PPi + AMP + fa3coa  (cytosol)

6. FACOAL160(ISO), EC 6.2.1.2, 6.2.1.3
   ATP + CoA + fa6 → PPi + AMP + fa6coa  (cytosol)

7. FACOAL170(anteiso), EC 6.2.1.2, 6.2.1.3
   ATP + CoA + fa12 → PPi + AMP + fa12coa  (cytosol)

8. FACOAL170(ISO), EC 6.2.1.2, 6.2.1.3
   ATP + CoA + fa11 → PPi + AMP + fa11coa  (cytosol)

9. Dodecanoyl-[acyl-carrier protein]:malonyl-CoA C-acyltransferase(decarboxylating, oxoacyl- and enoyl-reducing), EC 2.3.1.85, 2.3.1.86
   H+ + NADH + (2E)-Dodecenoyl-[acp] → NAD + Dodecanoyl-ACP  (cytosol)
   Genes: NZ_CP072025_1_1821 or NZ_CP072025_1_710

10. dodecanoyl-[acyl-carrier-protein]:malonyl-[acyl-carrier-protein] C-acyltransferase (decarboxylating), EC 2.3.1.179, 2.3.1.41
   H+ + Dodecanoyl-ACP + Malonyl-acyl-carrierprotein- → CO2 + 3-oxotetradecanoyl-acp + ACP  (cytosol)
   Genes: NZ_CP072025_1_1449 or NZ_CP072025_1_710

11. Dodecanoyl-[acyl-carrier-protein] hydrolase, EC 3.1.2.21
   H2O + Dodecanoyl-ACP → H+ + ACP + ddca  (cytosol)
   Genes: NZ_CP072025_1_1027 or NZ_CP072025_1_1242 or NZ_CP072025_1_1256 or NZ_CP072025_1_2370 or NZ_CP072025_1_628

12. acyl-coenzyme A ligase, EC 6.2.1.2, 6.2.1.3
   ATP + CoA + ddca → PPi + H+ + AMP + Lauroyl-CoA  (cytosol)

13. (3R)-3-Hydroxybutanoyl-[acyl-carrier-protein] hydro-lyase, EC 4.2.1.59
   (R)-3-Hydroxybutanoyl-[acyl-carrier protein] → H2O + But-2-enoyl-[acyl-carrier protein]  (cytosol)
   Genes: NZ_CP072025_1_2283

14. Butyryl-[acyl-carrier protein]:malonyl-CoA C-acyltransferase(decarboxylating, oxoacyl- and enoyl-reducing), EC 2.3.1.85, 2.3.1.86
   H+ + NADH + But-2-enoyl-[acyl-carrier protein] → NAD + Butyryl-ACP  (cytosol)
   Genes: NZ_CP072025_1_1821 or NZ_CP072025_1_710

15. butyryl-[acyl-carrier protein]:malonyl-[acyl-carrier-protein] C-acyltransferase (decarboxylating), EC 2.3.1.179, 2.3.1.41
   H+ + Butyryl-ACP + Malonyl-acyl-carrierprotein- → CO2 + 3-Oxohexanoyl-[acp] + ACP  (cytosol)
   Genes: NZ_CP072025_1_1449 or NZ_CP072025_1_710

16. 3-hydroxyacyl-[acyl-carrier-protein] dehydratase (n-C4:0), EC 4.2.1.59
   (R)-3-Hydroxyacyl-[acyl-carrier protein] ⇌ H2O + But-2-enoyl-[acyl-carrier protein]  (cytosol)
   Genes: NZ_CP072025_1_2283

17. (3R)-3-Hydroxybutanoyl-[acyl-carrier-protein] hydro-lyase, EC 2.3.1.85, 2.3.1.86
   D-3-Hydroxyhexanoyl-[acp] ⇌ H2O + (2E)-Hexenoyl-[acp]  (cytosol)
   Genes: NZ_CP072025_1_2283 or NZ_CP072025_1_710

18. Hexanoyl-[acyl-carrier protein]:malonyl-CoA C-acyltransferase(decarboxylating, oxoacyl- and enoyl-reducing), EC 2.3.1.85, 2.3.1.86
   H+ + NADH + (2E)-Hexenoyl-[acp] → NAD + Hexanoyl-ACP  (cytosol)
   Genes: NZ_CP072025_1_1821 or NZ_CP072025_1_710

19. hexanoyl-[acyl-carrier protein]:malonyl-[acyl-carrier-protein] C-acyltransferase (decarboxylating), EC 2.3.1.179, 2.3.1.41
   H+ + Hexanoyl-ACP + Malonyl-acyl-carrierprotein- → CO2 + 3-oxooctanoyl-acp + ACP  (cytosol)
   Genes: NZ_CP072025_1_1449 or NZ_CP072025_1_710

20. (3R)-3-Hydroxypalmitoyl-[acyl-carrier-protein] hydro-lyase, EC 2.3.1.85, 2.3.1.86
   R-3-hydroxypalmitoyl-acyl-carrierprotein- ⇌ H2O + (2E)-Hexadecenoyl-[acp]  (cytosol)
   Genes: NZ_CP072025_1_2283 or NZ_CP072025_1_710

21. Hexadecanoyl-[acyl-carrier protein]:malonyl-CoA C-acyltransferase(decarboxylating, oxoacyl- and enoyl-reducing), EC 2.3.1.85, 2.3.1.86
   H+ + NADH + (2E)-Hexadecenoyl-[acp] → NAD + hexadecanoyl-acp  (cytosol)
   Genes: NZ_CP072025_1_1821 or NZ_CP072025_1_710

22. trans hexadecenoyl-[acp] reductase, EC 1.3.1.9
   H+ + NADH + (2E)-Hexadecenoyl-[acp] → NAD + Palmitoyl-ACP  (cytosol)
   Genes: NZ_CP072025_1_1821

23. 3-oxoacyl-[acyl-carrier-protein] synthase (n-C18:0), EC 2.3.1.179, 2.3.1.41
   H+ + Malonyl-acyl-carrierprotein- + Palmitoyl-ACP → CO2 + ACP + 3-Oxooctadecanoyl-[acyl-carrier protein]  (cytosol)
   Genes: NZ_CP072025_1_1449

24. (3R)-3-Hydroxybutanoyl-[acyl-carrier-protein] hydro-lyase, EC 2.3.1.85, 2.3.1.86
   (R)-3-Hydroxydecanoyl-[acyl-carrier protein] ⇌ H2O + (2E)-Decenoyl-[acp]  (cytosol)
   Genes: NZ_CP072025_1_2283 or NZ_CP072025_1_710

25. Decanoyl-[acyl-carrier protein]:malonyl-CoA C-acyltransferase(decarboxylating, oxoacyl- and enoyl-reducing), EC 2.3.1.85, 2.3.1.86
   H+ + NADH + (2E)-Decenoyl-[acp] → NAD + Decanoyl-ACP  (cytosol)
   Genes: NZ_CP072025_1_1821 or NZ_CP072025_1_710

26. Decanoyl-[acyl-carrier protein]:malonyl-[acyl-carrier-protein] C-acyltransferase (decarboxylating), EC 2.3.1.179, 2.3.1.41
   H+ + Decanoyl-ACP + Malonyl-acyl-carrierprotein- → CO2 + 3-oxododecanoyl-acp + ACP  (cytosol)
   Genes: NZ_CP072025_1_1449 or NZ_CP072025_1_710

27. fatty-acyl-ACP hydrolase, EC 3.1.2.14
   H2O + Decanoyl-ACP → H+ + ACP + Decanoate  (cytosol)

28. fatty-acid--CoA ligase (decanoate), peroxisomal, EC 6.2.1.2, 6.2.1.3
   ATP + CoA + Decanoate → PPi + H+ + AMP + Decanoyl-CoA  (cytosol)

29. (3R)-3-Hydroxybutanoyl-[acyl-carrier-protein] hydro-lyase, EC 2.3.1.85, 2.3.1.86
   (R)-3-Hydroxyoctanoyl-[acyl-carrier protein] → H2O + (2E)-Octenoyl-[acp]  (cytosol)
   Genes: NZ_CP072025_1_2283 or NZ_CP072025_1_710

30. Octanoyl-[acyl-carrier protein]:malonyl-CoA C-acyltransferase(decarboxylating, oxoacyl- and enoyl-reducing), EC 2.3.1.85, 2.3.1.86
   H+ + NADH + (2E)-Octenoyl-[acp] → NAD + Octanoyl-ACP  (cytosol)
   Genes: NZ_CP072025_1_1821 or NZ_CP072025_1_710

31. Octanoyl-[acyl-carrier protein]:malonyl-[acyl-carrier-protein] C-acyltransferase (decarboxylating), EC 2.3.1.179, 2.3.1.41
   H+ + Octanoyl-ACP + Malonyl-acyl-carrierprotein- → CO2 + 3-oxodecanoyl-acp + ACP  (cytosol)
   Genes: NZ_CP072025_1_1449 or NZ_CP072025_1_710

32. fatty-acyl-ACP hydrolase, EC 3.1.2.14
   H2O + Octanoyl-ACP → H+ + ACP + octanoate  (cytosol)

33. octanoyl-CoA ligase, EC 6.2.1.2, 6.2.1.3
   ATP + CoA + octanoate → PPi + H+ + AMP + Octanoyl-CoA  (cytosol)

34. (3R)-3-Hydroxypalmitoyl-[acyl-carrier-protein] hydro-lyase, EC 2.3.1.85, 2.3.1.86
   HMA ⇌ H2O + (2E)-Tetradecenoyl-[acp]  (cytosol)
   Genes: NZ_CP072025_1_2283 or NZ_CP072025_1_710

35. Tetradecanoyl-[acyl-carrier protein]:malonyl-CoA C-acyltransferase(decarboxylating, oxoacyl- and enoyl-reducing), EC 2.3.1.85, 2.3.1.86
   H+ + NADH + (2E)-Tetradecenoyl-[acp] → NAD + Myristoyl-ACP  (cytosol)
   Genes: NZ_CP072025_1_1821 or NZ_CP072025_1_710

36. Tetradecanoyl-[acyl-carrier protein]:malonyl-[acyl-carrier-protein] C-acyltransferase (decarboxylating), EC 2.3.1.179, 2.3.1.41
   H+ + Myristoyl-ACP + Malonyl-acyl-carrierprotein- → CO2 + 3-oxohexadecanoyl-acp + ACP  (cytosol)
   Genes: NZ_CP072025_1_1449 or NZ_CP072025_1_710

37. fatty-acyl-ACP hydrolase, EC 3.1.2.14
   H2O + Myristoyl-ACP → H+ + ACP + Myristic acid  (cytosol)

38. acyl-coenzyme A ligase, EC 6.2.1.2, 6.2.1.3
   ATP + CoA + Myristic acid → PPi + H+ + AMP + Myristoyl-CoA  (cytosol)

39. Acyl-[acyl-carrier-protein]:malonyl-[acyl-carrier-protein] C-acyltransferase (decarboxylating), EC 2.3.1.179, 2.3.1.41
   H+ + Malonyl-acyl-carrierprotein- + Acetyl-ACP → CO2 + Acetoacetyl-ACP + ACP  (cytosol)
   Genes: NZ_CP072025_1_1449 or NZ_CP072025_1_710

40. acyl-[acyl-carrier-protein]:NAD+ oxidoreductase, EC 1.3.1.9
   H+ + NADH + trans-2,3-Dehydroacyl-[acyl-carrier protein] → NAD + Acyl-[acyl-carrier protein]  (cytosol)
   Genes: NZ_CP072025_1_1821

41. (3R)-3-Hydroxypalmitoyl-[acyl-carrier protein] hydro-lyase, EC 4.2.1.59
   R-3-hydroxypalmitoyl-acyl-carrierprotein- ⇌ H2O + 2-Hexadecenoyl-[acyl-carrier protein]  (cytosol)
   Genes: NZ_CP072025_1_2283

42. rxn07579, EC 1.3.1.9
   H+ + NADH + (2E)-Octadecenoyl-[acp] → NAD + Stearoyl-[acyl-carrier protein]  (cytosol)
   Genes: NZ_CP072025_1_1821

43. RXN-9548, EC 3.1.2.14
   H2O + Stearoyl-[acyl-carrier protein] → H+ + ACP + ocdca  (cytosol)

44. acyl-coenzyme A ligase, EC 6.2.1.2, 6.2.1.3
   ATP + CoA + ocdca → PPi + H+ + AMP + strcoa  (cytosol)

45. 3-hydroxyacyl-[acyl-carrier-protein] dehydratase (n-C12:1), EC 4.2.1.59
   (R)-3-hydroxy-cis-dodec-5-enoyl-[acyl-carrier protein] → H2O + trans-3-cis-5-dodecenoyl-[acyl-carrier protein]  (cytosol)
   Genes: NZ_CP072025_1_2283

46. enoyl-[acyl-carrier-protein] reductase (NADH) (n-C12:1), EC 1.3.1.9
   H+ + NADH + trans-3-cis-5-dodecenoyl-[acyl-carrier protein] ⇌ NAD + cis-dodec-5-enoyl-[acyl-carrier protein]  (cytosol)
   Genes: NZ_CP072025_1_1821

47. 3-oxoacyl-[acyl-carrier-protein] synthase (n-C14:1), EC 2.3.1.179, 2.3.1.41
   H+ + Malonyl-acyl-carrierprotein- + cis-dodec-5-enoyl-[acyl-carrier protein] → CO2 + ACP + 3-oxo-cis-myristol-7-eoyl-[acyl-carrier protein]  (cytosol)
   Genes: NZ_CP072025_1_1449

48. 3-hydroxyacyl-[acyl-carrier-protein] dehydratase (n-C14:1), EC 4.2.1.59
   (R)-3-hydroxy-cis-myristol-7-eoyl-[acyl-carrier protein] → H2O + trans-3-cis-7-myristoleoyl-[acyl-carrier protein]  (cytosol)
   Genes: NZ_CP072025_1_2283

49. enoyl-[acyl-carrier-protein] reductase (NADH) (n-C14:1), EC 1.3.1.9
   H+ + NADH + trans-3-cis-7-myristoleoyl-[acyl-carrier protein] ⇌ NAD + Tetradecenoyl-ACP  (cytosol)
   Genes: NZ_CP072025_1_1821

50. 3-oxoacyl-[acyl-carrier-protein] synthase (n-C16:1), EC 2.3.1.179, 2.3.1.41
   H+ + Malonyl-acyl-carrierprotein- + Tetradecenoyl-ACP → CO2 + ACP + 3-oxo-cis-palm-9-eoyl-[acyl-carrier protein]  (cytosol)
   Genes: NZ_CP072025_1_1449

51. 3-hydroxyacyl-[acyl-carrier-protein] dehydratase (n-C16:1), EC 4.2.1.59
   (R)-3-hydroxy-cis-palm-9-eoyl-[acyl-carrier protein] → H2O + trans-3-cis-9-palmitoleoyl-[acyl-carrier protein]  (cytosol)
   Genes: NZ_CP072025_1_2283

52. enoyl-[acyl-carrier-protein] reductase (NADH) (n-C16:1), EC 1.3.1.9
   H+ + NADH + trans-3-cis-9-palmitoleoyl-[acyl-carrier protein] ⇌ NAD + Hexadecenoyl-ACP  (cytosol)
   Genes: NZ_CP072025_1_1821

53. 3-oxoacyl-[acyl-carrier-protein] synthase (n-C18:1), EC 2.3.1.179, 2.3.1.41
   H+ + Malonyl-acyl-carrierprotein- + Hexadecenoyl-ACP → CO2 + ACP + 3-oxo-cis-vacc-11-enoyl-[acyl-carrier protein]  (cytosol)
   Genes: NZ_CP072025_1_1449

54. 3-hydroxyacyl-[acyl-carrier-protein] dehydratase (n-C18:0), EC 4.2.1.59
   R-3-Hydroxyoctadecanoyl-acyl-carrierprotein- → H2O + trans-octadec-2-enoyl-[acyl-carrier protein]  (cytosol)
   Genes: NZ_CP072025_1_2283

55. 3-hydroxyacyl-[acyl-carrier-protein] dehydratase (n-C18:1), EC 4.2.1.59
   (R)-3-hydroxy-cis-vacc-11-enoyl-[acyl-carrier protein] → H2O + trans-3-cis-11-vacceoyl-[acyl-carrier protein]  (cytosol)
   Genes: NZ_CP072025_1_2283

56. enoyl-[acyl-carrier-protein] reductase (NADH) (n-C18:1), EC 1.3.1.9
   H+ + NADH + trans-3-cis-11-vacceoyl-[acyl-carrier protein] ⇌ NAD + Octadecenoyl-ACP  (cytosol)
   Genes: NZ_CP072025_1_1821

57. 3-oxoacyl-[acyl-carrier-protein] synthase (n-C12:1), EC 2.3.1.179, 2.3.1.41
   H+ + Malonyl-acyl-carrierprotein- + cis-dec-3-enoyl-[acyl-carrier protein] → CO2 + ACP + 3-oxo-cis-dodec-5-enoyl-[acyl-carrier protein]  (cytosol)
   Genes: NZ_CP072025_1_1449

58. fatty-acid-CoA ligase (decanoate transport via vectoral Co-A coupling), EC 6.2.1.2, 6.2.1.3
   ATP [cytosol] + CoA [cytosol] + H+ [extracellular space] + Decanoate [extracellular space] → PPi [cytosol] + 2 H+ [cytosol] + AMP [cytosol] + Decanoyl-CoA [cytosol]

59. fatty-acid-CoA ligase (dodecanoate transport via vectoral Co-A coupling), EC 6.2.1.2, 6.2.1.3
   ATP [cytosol] + CoA [cytosol] + H+ [extracellular space] + ddca [extracellular space] → PPi [cytosol] + 2 H+ [cytosol] + AMP [cytosol] + Lauroyl-CoA [cytosol]

60. fatty-acid-CoA ligase (tetradecanoate transport via vectoral Co-A coupling), EC 6.2.1.2, 6.2.1.3
   ATP [cytosol] + CoA [cytosol] + H+ [extracellular space] + Myristic acid [extracellular space] → PPi [cytosol] + 2 H+ [cytosol] + AMP [cytosol] + Myristoyl-CoA [cytosol]

61. fatty-acid-CoA ligase (tetradecenoate transport via vectoral Co-A coupling), EC 6.2.1.2, 6.2.1.3
   ATP [cytosol] + CoA [cytosol] + H+ [extracellular space] + tetradecenoate [extracellular space] → PPi [cytosol] + H+ [cytosol] + AMP [cytosol] + Tetradecenoyl-CoA [cytosol]

62. fatty-acid-CoA ligase (hexadecanoate transport via vectoral Co-A coupling), EC 6.2.1.2, 6.2.1.3
   ATP [cytosol] + CoA [cytosol] + H+ [extracellular space] + Palmitate [extracellular space] → PPi [cytosol] + 2 H+ [cytosol] + AMP [cytosol] + Palmitoyl-CoA [cytosol]

63. fatty-acid-CoA ligase (hexadecenoate transport via vectoral Co-A coupling), EC 6.2.1.2, 6.2.1.3
   ATP [cytosol] + CoA [cytosol] + H+ [extracellular space] + hexadecenoate [extracellular space] → PPi [cytosol] + H+ [cytosol] + AMP [cytosol] + Hexadecenoyl-CoA [cytosol]

64. fatty-acid-CoA ligase (octadecanoate transport via vectoral Co-A coupling), EC 6.2.1.2, 6.2.1.3
   ATP [cytosol] + CoA [cytosol] + H+ [extracellular space] + ocdca [extracellular space] → PPi [cytosol] + 2 H+ [cytosol] + AMP [cytosol] + strcoa [cytosol]

65. fatty-acid-CoA ligase (octadecenoate transport via vectoral Co-A coupling), EC 6.2.1.2, 6.2.1.3
   ATP [cytosol] + CoA [cytosol] + H+ [extracellular space] + octadecenoate [extracellular space] → PPi [cytosol] + H+ [cytosol] + AMP [cytosol] + Octadecenoyl-CoA [cytosol]

66. fatty-acid-CoA ligase (hexanoate transport via vectoral Co-A coupling), EC 6.2.1.2, 6.2.1.3
   ATP [cytosol] + CoA [cytosol] + H+ [extracellular space] + Hexanoate [extracellular space] → PPi [cytosol] + 2 H+ [cytosol] + AMP [cytosol] + Hexanoyl-CoA [cytosol]

67. fatty-acid-CoA ligase (octanoate transport via vectoral Co-A coupling), EC 6.2.1.2, 6.2.1.3
   ATP [cytosol] + CoA [cytosol] + H+ [extracellular space] + octanoate [extracellular space] → PPi [cytosol] + 2 H+ [cytosol] + AMP [cytosol] + Octanoyl-CoA [cytosol]

68. fatty-acid--CoA ligase (octadecynoate), EC 6.2.1.2, 6.2.1.3
   ATP + CoA + octadecynoate → PPi + AMP + Octadecynoyl-CoA  (cytosol)

69. fatty-acyl-ACP hydrolase, EC 3.1.2.14
   H2O + Octadecanoyl-ACP → H+ + ACP + ocdca  (cytosol)

70. fatty-acid--CoA ligase (Iso-C16:1), EC 6.2.1.2, 6.2.1.3
   ATP + CoA + Fatty acid (Iso-C16:1) ⇌ PPi + H+ + AMP + Iso-C16:1 CoA  (cytosol)

71. fatty-acid--CoA ligase (anteiso-C17:1), EC 6.2.1.2, 6.2.1.3
   ATP + CoA + Fatty acid (Anteiso-C17:1) ⇌ PPi + H+ + AMP + Anteiso-C17:1 CoA  (cytosol)

72. fatty-acid--CoA ligase (Iso-C17:1), EC 6.2.1.2, 6.2.1.3
   ATP + CoA + Fatty acid (Iso-C17:1) ⇌ PPi + H+ + AMP + Iso-C17:1 CoA  (cytosol)

73. fatty-acid--CoA ligase (Iso-C14:0), EC 6.2.1.2, 6.2.1.3
   ATP + CoA + fa1 → PPi + AMP + Iso-C14:0 CoA  (cytosol)

74. fatty-acid--CoA ligase (anteiso-C15:0), EC 6.2.1.2, 6.2.1.3
   ATP + CoA + fa4 → PPi + AMP + Anteiso-C15:0 CoA  (cytosol)

75. fatty-acid--CoA ligase (Iso-C15:0), EC 6.2.1.2, 6.2.1.3
   ATP + CoA + fa3 → PPi + AMP + Iso-C15:0 CoA  (cytosol)

76. fatty-acid--CoA ligase (Iso-C16:0), EC 6.2.1.2, 6.2.1.3
   ATP + CoA + fa6 → PPi + AMP + Iso-C16:0 CoA  (cytosol)

77. fatty-acid--CoA ligase (Iso-C17:0), EC 6.2.1.2, 6.2.1.3
   ATP + CoA + fa11 → PPi + AMP + Iso-C17:0 CoA  (cytosol)

78. acyl coa transferase (c18:1(c9)), EC 6.2.1.2, 6.2.1.3
   ATP + CoA + Oleate → PPi + H+ + AMP + cis-octadec-9-enoyl-coa  (cytosol)

79. b-ketoacyl synthetase (Iso-C14:0), EC 2.3.1.179, 2.3.1.41
   12 H+ + 8 NADPH + 4 Malonyl-acyl-carrierprotein- + Iso-C6:0 ACP → 4 H2O + 4 CO2 + 8 NADP + 4 ACP + Iso-C14:0 ACP  (cytosol)
   Genes: NZ_CP072025_1_1449

80. b-ketoacyl synthetase (Iso-C15:0), EC 2.3.1.179, 2.3.1.41
   12 H+ + 8 NADPH + 4 Malonyl-acyl-carrierprotein- + Iso-C7:0 ACP → 4 H2O + 4 CO2 + 8 NADP + 4 ACP + iso-C15:0 ACP  (cytosol)
   Genes: NZ_CP072025_1_1449

81. b-ketoacyl synthetase (C15:0), EC 2.3.1.179, 2.3.1.41
   15 H+ + 10 NADPH + 5 Malonyl-acyl-carrierprotein- + Fatty Acid (n-C5:0 ACP) → 5 H2O + 5 CO2 + 10 NADP + 5 ACP + pentadecanoyl-ACP (n-C15:0ACP)  (cytosol)
   Genes: NZ_CP072025_1_1449

82. b-ketoacyl synthetase (Iso-C16:0), EC 2.3.1.179, 2.3.1.41
   15 H+ + 10 NADPH + 5 Malonyl-acyl-carrierprotein- + Iso-C6:0 ACP → 5 H2O + 5 CO2 + 10 NADP + 5 ACP + Iso-C16:0 ACP  (cytosol)
   Genes: NZ_CP072025_1_1449

83. b-ketoacyl synthetase (C17:0), EC 2.3.1.179, 2.3.1.41
   18 H+ + 12 NADPH + 6 Malonyl-acyl-carrierprotein- + Fatty Acid (n-C5:0 ACP) → 6 H2O + 6 CO2 + 12 NADP + 6 ACP + heptadecanoyl-ACP (n-C17:0ACP)  (cytosol)
   Genes: NZ_CP072025_1_1449

Genes: NZ_CP072025_1_1821, NZ_CP072025_1_710, NZ_CP072025_1_2283, NZ_CP072025_1_1449, NZ_CP072025_1_1027, NZ_CP072025_1_1242, NZ_CP072025_1_1256, NZ_CP072025_1_2370, NZ_CP072025_1_628